Pathway: Purine metabolism - Campylobacter jejuni subsp. jejuni M1
KEGG pathway cjm00230
Organism: Campylobacter jejuni subsp. jejuni M1 (Prokaryotes > Bacteria > Campylobacterota > Campylobacter)
Projected from a reference pathway through KEGG orthologs, so not all of it need apply to this organism.
Class: Metabolism > Nucleotide metabolism

Guanine ribonucleotide biosynthesis, IMP => GDP,GTP (module M00050, complete in this genome)
Step 1: IMP => Xanthosine 5'-phosphate. IMP + NAD+ + H2O <=> Xanthosine 5'-phosphate + NADH + H+ (R01130, EC 1.1.1.205). Catalysed by IMP dehydrogenase: guaB (CJM1_1036).
Step 2: Xanthosine 5'-phosphate => GMP. ATP + Xanthosine 5'-phosphate + Ammonia <=> AMP + Diphosphate + GMP (R01230, EC 6.3.5.2). Catalysed by GMP synthase (glutamine-hydrolysing): guaA (CJM1_1230). Alternatively: ATP + Xanthosine 5'-phosphate + L-Glutamine + H2O <=> AMP + Diphosphate + GMP + L-Glutamate (R01231, EC 6.3.5.2). Catalysed by GMP synthase (glutamine-hydrolysing): guaA.
Step 3: GMP <=> GDP. ATP + GMP <=> ADP + GDP (R00332, EC 2.7.4.8). Catalysed by guanylate kinase: gmk (CJM1_1159).
Step 4: GDP <=> GTP. ATP + GDP <=> ADP + GTP (R00330, EC 2.7.4.6). Catalysed by nucleoside-diphosphate kinase: ndk (CJM1_0312).

Adenine ribonucleotide biosynthesis, IMP => ADP,ATP (module M00049, complete in this genome)
Step 1: IMP => N6-(1,2-Dicarboxyethyl)-AMP. GTP + IMP + L-Aspartate <=> GDP + Orthophosphate + N6-(1,2-Dicarboxyethyl)-AMP (R01135, EC 6.3.4.4). Catalysed by adenylosuccinate synthase: purA (CJM1_1442).
Step 2: N6-(1,2-Dicarboxyethyl)-AMP => AMP. N6-(1,2-Dicarboxyethyl)-AMP <=> Fumarate + AMP (R01083, EC 4.3.2.2). Catalysed by adenylosuccinate lyase: purB (CJM1_0021).
Step 3: AMP <=> ADP. ATP + AMP <=> 2 ADP (R00127, EC 2.7.4.3). Catalysed by adenylate kinase: adk (CJM1_0614).
Step 4: ADP <=> ATP. ATP + NDP <=> ADP + Nucleoside triphosphate (R00331, EC 2.7.4.6). Catalysed by nucleoside-diphosphate kinase: ndk.

Deoxyribonucleotide biosynthesis, ADP/GDP/CDP/UDP => dATP/dGTP/dCTP/dUTP (module M00053, complete in this genome)
Step 1: ADP => dADP. dADP + Thioredoxin disulfide + H2O <=> Thioredoxin + ADP (R02017, EC 1.17.4.1). Catalysed by ribonucleoside-diphosphate reductase alpha chain: nrdA (CJM1_0022); ribonucleoside-diphosphate reductase beta chain: nrdB (CJM1_0214).
Step 2: dADP <=> dATP. ATP + dADP <=> ADP + dATP (R01137, EC 2.7.4.6). Catalysed by nucleoside-diphosphate kinase: ndk.
Step 3: New starting compound: GDP => dGDP. dGDP + Thioredoxin disulfide + H2O <=> GDP + Thioredoxin (R02019, EC 1.17.4.1). Catalysed by ribonucleoside-diphosphate reductase alpha chain: nrdA; ribonucleoside-diphosphate reductase beta chain: nrdB.
Step 4: dGDP <=> dGTP. ATP + dGDP <=> ADP + dGTP (R01857, EC 2.7.4.6). Catalysed by nucleoside-diphosphate kinase: ndk.
Step 5: New starting compound: CDP => dCDP. dCDP + Thioredoxin disulfide + H2O <=> Thioredoxin + CDP (R02024, EC 1.17.4.1). Catalysed by ribonucleoside-diphosphate reductase alpha chain: nrdA; ribonucleoside-diphosphate reductase beta chain: nrdB.
Step 6: dCDP => dCTP. ATP + dCDP <=> ADP + dCTP (R02326, EC 2.7.4.6). Catalysed by nucleoside-diphosphate kinase: ndk.
Step 7: New starting compound: UDP => dUDP. dUDP + Thioredoxin disulfide + H2O <=> Thioredoxin + UDP (R02018, EC 1.17.4.1). Catalysed by ribonucleoside-diphosphate reductase alpha chain: nrdA; ribonucleoside-diphosphate reductase beta chain: nrdB.
Step 8: dUDP => dUTP. ATP + dUDP <=> ADP + dUTP (R02331, EC 2.7.4.6). Catalysed by nucleoside-diphosphate kinase: ndk.

De novo purine biosynthesis, PRPP + glutamine => IMP (module M00048, partly present)
Step 1: 5-Phospho-alpha-D-ribose 1-diphosphate + L-Glutamine => 5-Phosphoribosylamine. 5-Phosphoribosylamine + Diphosphate + L-Glutamate <=> L-Glutamine + 5-Phospho-alpha-D-ribose 1-diphosphate + H2O (R01072, EC 2.4.2.14). Catalysed by amidophosphoribosyltransferase: purF (CJM1_0190).
Step 2: 5-Phosphoribosylamine => 5'-Phosphoribosylglycinamide. ATP + 5-Phosphoribosylamine + Glycine <=> ADP + Orthophosphate + 5'-Phosphoribosylglycinamide (R04144, EC 6.3.4.13). Catalysed by phosphoribosylamine---glycine ligase: purD (CJM1_1232).
Step 3: 5'-Phosphoribosylglycinamide => 5'-Phosphoribosyl-N-formylglycinamide. 10-Formyltetrahydrofolate + 5'-Phosphoribosylglycinamide <=> Tetrahydrofolate + 5'-Phosphoribosyl-N-formylglycinamide (R04325, EC 2.1.2.2). Catalysed by phosphoribosylglycinamide formyltransferase 1: purN (CJM1_0181).
Step 4: 5'-Phosphoribosyl-N-formylglycinamide => 2-(Formamido)-N1-(5'-phosphoribosyl)acetamidine. ATP + 5'-Phosphoribosyl-N-formylglycinamide + L-Glutamine + H2O <=> ADP + Orthophosphate + 2-(Formamido)-N1-(5'-phosphoribosyl)acetamidine + L-Glutamate (R04463, EC 6.3.5.3). Catalysed by phosphoribosylformylglycinamidine synthase subunit PurS: purS (CJM1_0491); phosphoribosylformylglycinamidine synthase subunit PurQ / glutaminase: purQ (CJM1_0492); phosphoribosylformylglycinamidine synthase subunit PurL: purL (CJM1_0933).
Step 5: 2-(Formamido)-N1-(5'-phosphoribosyl)acetamidine => Aminoimidazole ribotide. ATP + 2-(Formamido)-N1-(5'-phosphoribosyl)acetamidine <=> ADP + Orthophosphate + Aminoimidazole ribotide (R04208, EC 6.3.3.1). Catalysed by phosphoribosylformylglycinamidine cyclo-ligase: purM (CJM1_1470).
Step 6: Aminoimidazole ribotide => 5-Carboxyamino-1-(5-phospho-D-ribosyl)imidazole. Reaction R07404. No gene is listed for this step.
Step 7: 5-Carboxyamino-1-(5-phospho-D-ribosyl)imidazole <=> 1-(5-Phospho-D-ribosyl)-5-amino-4-imidazolecarboxylate (R07405, EC 5.4.99.18). Catalysed by 5-(carboxyamino)imidazole ribonucleotide mutase: purE (CJM1_0684).
Step 8: 1-(5-Phospho-D-ribosyl)-5-amino-4-imidazolecarboxylate <=> 1-(5'-Phosphoribosyl)-5-amino-4-(N-succinocarboxamide)-imidazole. ATP + 1-(5-Phospho-D-ribosyl)-5-amino-4-imidazolecarboxylate + L-Aspartate <=> ADP + Orthophosphate + 1-(5'-Phosphoribosyl)-5-amino-4-(N-succinocarboxamide)-imidazole (R04591, EC 6.3.2.6). Catalysed by phosphoribosylaminoimidazole-succinocarboxamide synthase: purC (CJM1_0490).
Step 9: 1-(5'-Phosphoribosyl)-5-amino-4-(N-succinocarboxamide)-imidazole <=> 1-(5'-Phosphoribosyl)-5-amino-4-imidazolecarboxamide. 1-(5'-Phosphoribosyl)-5-amino-4-(N-succinocarboxamide)-imidazole <=> Fumarate + 1-(5'-Phosphoribosyl)-5-amino-4-imidazolecarboxamide (R04559, EC 4.3.2.2). Catalysed by adenylosuccinate lyase: purB.
Step 10: 1-(5'-Phosphoribosyl)-5-amino-4-imidazolecarboxamide => 1-(5'-Phosphoribosyl)-5-formamido-4-imidazolecarboxamide. 10-Formyltetrahydrofolate + 1-(5'-Phosphoribosyl)-5-amino-4-imidazolecarboxamide <=> Tetrahydrofolate + 1-(5'-Phosphoribosyl)-5-formamido-4-imidazolecarboxamide (R04560, EC 2.1.2.3). Catalysed by phosphoribosylaminoimidazolecarboxamide formyltransferase / IMP cyclohydrolase: purH (CJM1_0931).
Step 11: 1-(5'-Phosphoribosyl)-5-formamido-4-imidazolecarboxamide <=> IMP. IMP + H2O <=> 1-(5'-Phosphoribosyl)-5-formamido-4-imidazolecarboxamide (R01127, EC 3.5.4.10). Catalysed by phosphoribosylaminoimidazolecarboxamide formyltransferase / IMP cyclohydrolase: purH.

Adenine ribonucleotide degradation, AMP => Urate (module M00958, partly present)
Step 1: AMP => IMP. Reaction R00181. No gene is listed for this step.
Step 2: IMP => Inosine. IMP + H2O <=> Inosine + Orthophosphate (R01126, EC 3.1.3.5). Catalysed by 5'/3'-nucleotidase: surE (CJM1_0275).
Step 3: From the substrate of step 1: AMP => Adenosine. AMP + H2O <=> Adenosine + Orthophosphate (R00183, EC 3.1.3.5). Catalysed by 5'/3'-nucleotidase: surE.
Step 4: Adenosine => Inosine. Adenosine + H2O <=> Inosine + Ammonia (R01560, EC 3.5.4.4). Catalysed by purine-nucleoside/S-methyl-5'-thioadenosine phosphorylase / adenosine deaminase: CJM1_1198.
Step 5: Inosine <=> Hypoxanthine. Inosine + Orthophosphate <=> Hypoxanthine + alpha-D-Ribose 1-phosphate (R01863, EC 2.4.2.1). Catalysed by purine-nucleoside/S-methyl-5'-thioadenosine phosphorylase / adenosine deaminase: CJM1_1198.
Step 6: Hypoxanthine => Xanthine. Reaction R01768 or R01769. No gene is listed for this step.
Step 7: Xanthine => Urate. Reaction R02103 or R02107. No gene is listed for this step.

Guanine ribonucleotide degradation, GMP => Urate (module M00959, partly present)
Step 1: GMP => Guanosine. GMP + H2O <=> Guanosine + Orthophosphate (R01227, EC 3.1.3.5). Catalysed by 5'/3'-nucleotidase: surE.
Step 2: Guanosine <=> Guanine. Guanosine + Orthophosphate <=> Guanine + alpha-D-Ribose 1-phosphate (R02147, EC 2.4.2.1). Catalysed by purine-nucleoside/S-methyl-5'-thioadenosine phosphorylase / adenosine deaminase: CJM1_1198.
Step 3: Guanine => Xanthine. Reaction R01676. No gene is listed for this step.
Step 4: Xanthine => Urate. Reaction R02103 or R02107. No gene is listed for this step.

Further reactions
  5-Hydroxyisourate => 5-Hydroxy-2-oxo-4-ureido-2,5-dihydro-1H-imidazole-5-carboxylate. 5-Hydroxyisourate + H2O <=> 5-Hydroxy-2-oxo-4-ureido-2,5-dihydro-1H-imidazole-5-carboxylate (R06601, EC 3.5.2.17). Catalysed by 5-hydroxyisourate hydrolase: CJM1_0698.
  D-Ribose 5-phosphate => 5-Phospho-alpha-D-ribose 1-diphosphate. ATP + D-Ribose 5-phosphate <=> AMP + 5-Phospho-alpha-D-ribose 1-diphosphate (R01049, EC 2.7.6.1). Catalysed by ribose-phosphate pyrophosphokinase: prs (CJM1_0882).
  1-(5'-Phosphoribosyl)-5-amino-4-imidazolecarboxamide <=> 5-Amino-4-imidazolecarboxyamide. 1-(5'-Phosphoribosyl)-5-amino-4-imidazolecarboxamide + Diphosphate <=> 5-Amino-4-imidazolecarboxyamide + 5-Phospho-alpha-D-ribose 1-diphosphate (R04378, EC 2.4.2.7). Catalysed by adenine phosphoribosyltransferase: apt (CJM1_0891).
  dAMP <=> dADP. ATP + dAMP <=> ADP + dADP (R01547, EC 2.7.4.3). Catalysed by adenylate kinase: adk.
  dAMP <=> Deoxyadenosine. dAMP + H2O <=> Deoxyadenosine + Orthophosphate (R02088, EC 3.1.3.5). Catalysed by 5'/3'-nucleotidase: surE.
  AMP <=> Adenine. AMP + Diphosphate <=> Adenine + 5-Phospho-alpha-D-ribose 1-diphosphate (R00190, EC 2.4.2.7). Catalysed by adenine phosphoribosyltransferase: apt.
  Adenosine <=> Adenine. Adenosine + Orthophosphate <=> Adenine + alpha-D-Ribose 1-phosphate (R01561, EC 2.4.2.1). Catalysed by purine-nucleoside/S-methyl-5'-thioadenosine phosphorylase / adenosine deaminase: CJM1_1198.
  Xanthine => Xanthosine 5'-phosphate. Xanthosine 5'-phosphate + Diphosphate <=> Xanthine + 5-Phospho-alpha-D-ribose 1-diphosphate (R02142, EC 2.4.2.22). Catalysed by xanthine phosphoribosyltransferase: CJM1_1330.
  Xanthosine 5'-phosphate => Xanthosine. Xanthosine 5'-phosphate + H2O <=> Xanthosine + Orthophosphate (R02719, EC 3.1.3.5). Catalysed by 5'/3'-nucleotidase: surE.
  ADP => P1,P4-Bis(5'-adenosyl)tetraphosphate. ADP + ATP <=> Orthophosphate + P1,P4-Bis(5'-adenosyl)tetraphosphate (R00126, EC 2.7.7.53). Catalysed by ATP adenylyltransferase: CJM1_0475.
  3',5'-Cyclic AMP => AMP. 3',5'-Cyclic AMP + H2O <=> AMP (R00191, EC 3.1.4.17, 3.1.4.53). Catalysed by 3',5'-cyclic-AMP phosphodiesterase: CJM1_1637; 3',5'-cyclic-nucleotide phosphodiesterase: CJM1_0846.
  Guanine => GMP. GMP + Diphosphate <=> Guanine + 5-Phospho-alpha-D-ribose 1-diphosphate (R01229, EC 2.4.2.22). Catalysed by xanthine phosphoribosyltransferase: CJM1_1330.
  dGTP => dGMP. dGTP + H2O <=> dGMP + Diphosphate (R01855, EC 3.6.1.-). Catalysed by XTP/dITP diphosphohydrolase: CJM1_1336.
  dGMP <=> Deoxyguanosine. dGMP + H2O <=> Deoxyguanosine + Orthophosphate (R01968, EC 3.1.3.5). Catalysed by 5'/3'-nucleotidase: surE.
  dGMP <=> dGDP. ATP + dGMP <=> ADP + dGDP (R02090, EC 2.7.4.8). Catalysed by guanylate kinase: gmk.
  N6-Succino-2-amino-2'-deoxyadenylate => dZMP. N6-Succino-2-amino-2'-deoxyadenylate <=> dZMP + Fumarate (R12851, EC 4.3.2.2). Catalysed by adenylosuccinate lyase: purB.
  dZMP => dZDP. dZMP + ATP <=> dZDP + ADP (R12852, EC 2.7.4.8). Catalysed by guanylate kinase: gmk.
  dZDP => dZTP. dZDP + ATP <=> dZTP + ADP (R12853, EC 2.7.4.6). Catalysed by nucleoside-diphosphate kinase: ndk.
  GTP => Guanosine 3'-diphosphate 5'-triphosphate. ATP + GTP <=> AMP + Guanosine 3'-diphosphate 5'-triphosphate (R00429, EC 2.7.6.5). Catalysed by GTP diphosphokinase / guanosine-3',5'-bis(diphosphate) 3'-diphosphatase: spoT (CJM1_1253).
  Guanosine 3'-diphosphate 5'-triphosphate <=> Guanosine 3',5'-bis(diphosphate). Guanosine 3'-diphosphate 5'-triphosphate + H2O <=> Guanosine 3',5'-bis(diphosphate) + Orthophosphate (R03409, EC 3.6.1.11, 3.6.1.40). Catalysed by exopolyphosphatase / guanosine-5'-triphosphate,3'-diphosphate pyrophosphatase: gppA (CJM1_0332), CJM1_1219.
  Guanosine 3',5'-bis(diphosphate) <=> GDP. Guanosine 3',5'-bis(diphosphate) + H2O <=> GDP + Diphosphate (R00336, EC 3.1.7.2). Catalysed by GTP diphosphokinase / guanosine-3',5'-bis(diphosphate) 3'-diphosphatase: spoT.
  3',5'-Cyclic GMP => GMP. 3',5'-Cyclic GMP + H2O <=> GMP (R01234, EC 3.1.4.17). Catalysed by 3',5'-cyclic-nucleotide phosphodiesterase: CJM1_0846.
  IDP <=> ITP. ATP + IDP <=> ADP + ITP (R00722, EC 2.7.4.6). Catalysed by nucleoside-diphosphate kinase: ndk.
  ITP => IMP. ITP + H2O <=> IMP + Diphosphate (R00720, EC 3.6.1.66). Catalysed by XTP/dITP diphosphohydrolase: CJM1_1336.
  alpha-D-Ribose 1-phosphate <=> D-Ribose 5-phosphate (R01057, EC 5.4.2.2). Catalysed by phosphomannomutase / phosphoglucomutase: algC (CJM1_1364).
  XTP => Xanthosine 5'-phosphate. XTP + H2O <=> Xanthosine 5'-phosphate + Diphosphate (R02720, EC 3.6.1.66). Catalysed by XTP/dITP diphosphohydrolase: CJM1_1336.
  dIDP <=> dITP. ATP + dIDP <=> ADP + dITP (R03530, EC 2.7.4.6). Catalysed by nucleoside-diphosphate kinase: ndk.
  dITP => 2'-Deoxyinosine 5'-phosphate. dITP + H2O <=> 2'-Deoxyinosine 5'-phosphate + Diphosphate (R03531, EC 3.6.1.66). Catalysed by XTP/dITP diphosphohydrolase: CJM1_1336.
  3'-AMP => Adenosine. 3'-AMP + H2O <=> Adenosine + Orthophosphate (R01562, EC 3.1.3.6). Catalysed by 5'/3'-nucleotidase: surE.
  Guanosine 3'-phosphate => Guanosine. Guanosine 3'-phosphate + H2O <=> Guanosine + Orthophosphate (R02148, EC 3.1.3.6). Catalysed by 5'/3'-nucleotidase: surE.
  Sulfate => Adenylyl sulfate. ATP + Sulfate <=> Diphosphate + Adenylyl sulfate (R00529, EC 2.7.7.4). Catalysed by sulfate adenylyltransferase: CJM1_1546.
  Adenylyl sulfate => P1,P4-Bis(5'-adenosyl)tetraphosphate. Adenylyl sulfate + ATP <=> Sulfate + P1,P4-Bis(5'-adenosyl)tetraphosphate (R01618, EC 2.7.7.53). Catalysed by ATP adenylyltransferase: CJM1_0475.

Modules complete in this genome
  Adenine ribonucleotide biosynthesis, IMP => ADP,ATP (M00049)
  Guanine ribonucleotide biosynthesis, IMP => GDP,GTP (M00050)
  Deoxyribonucleotide biosynthesis, ADP/GDP/CDP/UDP => dATP/dGTP/dCTP/dUTP (M00053)
  PRPP biosynthesis, ribose-5P => PRPP (M00005)
